Pathway: Valine, leucine and isoleucine biosynthesis - Coxiella burnetii Dugway 5J108-111
KEGG pathway cbd00290
Organism: Coxiella burnetii Dugway 5J108-111 (Prokaryotes > Bacteria > other Gammaproteobacteria > Coxiella)
Genes are placed on KEGG's reference pathway by orthology. The organism may not use every step.
Class: Metabolism > Amino acid metabolism

Reactions
* 3-Methyl-2-oxobutanoic acid => L-Valine. L-Valine + 2-Oxoglutarate <=> 3-Methyl-2-oxobutanoic acid + L-Glutamate (R01214, EC 2.6.1.42). Catalysed by branched-chain amino acid aminotransferase: CBUD_1654.
* (S)-3-Methyl-2-oxopentanoic acid => L-Isoleucine. L-Isoleucine + 2-Oxoglutarate <=> (S)-3-Methyl-2-oxopentanoic acid + L-Glutamate (R02199, EC 2.6.1.42). Catalysed by branched-chain amino acid aminotransferase: CBUD_1654.
* 3-Methyl-2-oxobutanoic acid => L-Valine. L-Valine + H2O + NAD+ <=> 3-Methyl-2-oxobutanoic acid + Ammonia + NADH + H+ (R01434, EC 1.4.1.9). Catalysed by leucine dehydrogenase: CBUD_0652.
* (S)-3-Methyl-2-oxopentanoic acid => L-Isoleucine. L-Isoleucine + NAD+ + H2O <=> (S)-3-Methyl-2-oxopentanoic acid + Ammonia + NADH + H+ (R02196, EC 1.4.1.9). Catalysed by leucine dehydrogenase: CBUD_0652.
* L-Leucine <=> 4-Methyl-2-oxopentanoate. L-Leucine + H2O + NAD+ <=> 4-Methyl-2-oxopentanoate + Ammonia + NADH + H+ (R01088, EC 1.4.1.9). Catalysed by leucine dehydrogenase: CBUD_0652.
* L-Leucine <=> 4-Methyl-2-oxopentanoate. L-Leucine + 2-Oxoglutarate <=> 4-Methyl-2-oxopentanoate + L-Glutamate (R01090, EC 2.6.1.42). Catalysed by branched-chain amino acid aminotransferase: CBUD_1654.
